Glyoxylate and dicarboxylate metabolism in Limosilactobacillus panis DSM 6035
Subsystem of Lactobacillus panis DSM 6035 (Tjmoutinho/Lactobacillus), a genome-scale metabolic model of Limosilactobacillus panis DSM 6035. It holds 9 reactions and 8 genes.
The model file names no subsystems; reactions are grouped by the subsystem or pathway that their identifiers have in BiGG, VMH, KEGG or MetaCyc, so a group may be only a fragment of its pathway.

reaction | equation | compartment | EC | gene rule | PMID
rxn01280_c: (R)-Glycerate:NAD+ oxidoreductase | NAD + Glycerate ⇌ NADH + H+ + Tartronate semialdehyde | cytosol | 1.1.1.60 | 1423782_._4_._peg_._961 or 1423782_._4_._peg_._961 | -
rxn01281_c: (R)-Glycerate:NADP+ oxidoreductase | NADP + Glycerate ⇌ NADPH + H+ + Tartronate semialdehyde | cytosol | 1.1.1.60 | 1423782_._4_._peg_._961 or 1423782_._4_._peg_._961 | -
rxn00245_c: (R,R)-tartrate hydro-lyase (oxaloacetate-forming) | Tartrate → H2O + Oxaloacetate | cytosol | 4.2.1.32 | 1423782_._4_._peg_._111 or 1423782_._4_._peg_._112 | -
rxn00908_c: glycine synthase | NAD + Glycine + Tetrahydrofolate ⇌ NADH + CO2 + NH3 + 5-10-Methylenetetrahydrofolate | cytosol | 1.4.4.2, 1.8.1.4, 2.1.2.10 | 1423782_._4_._peg_._419 | -
rxn00328_c: 4-hydroxy-2-oxoglutarate glyoxylate-lyase (pyruvate-forming) | 4-Hydroxy-2-oxoglutarate ⇌ Pyruvate + Glyoxalate | cytosol | 4.1.3.16, 4.1.3.42 | (1423782_._4_._peg_._560 and 1423782_._4_._peg_._560) or 1423782_._4_._peg_._560 | -
rxn00324_c: Glycolate:NADP+ oxidoreductase | NADP + Glycolate ⇌ NADPH + Glyoxalate + H+ | cytosol | 1.1.1.26, 1.1.1.79 | 1423782_._4_._peg_._1828 and 1423782_._4_._peg_._1828 | -
rxn00512_c: Glycolate:NAD+ oxidoreductase | NAD + Glycolate ⇌ NADH + Glyoxalate + H+ | cytosol | 1.1.1.26, 1.1.1.29, 1.1.99.14 | (1423782_._4_._peg_._1828 and 1423782_._4_._peg_._1828) or 1423782_._4_._peg_._1828 | -
rxn01014_c: hydroxypyruvate carboxy-lyase (glycolaldehyde-forming) | H+ + Hydroxypyruvate ⇌ CO2 + Glycolaldehyde | cytosol | 4.1.1.40 | 1423782_._4_._peg_._1952 | -
rxn00979_c: glycolaldehyde:NAD+ oxidoreductase | H2O + NAD + Glycolaldehyde → NADH + 2 H+ + Glycolate | cytosol | 1.2.1.21 | 1423782_._4_._peg_._740 | -